MetaCyc:L-citrulline biosynthesis in an organism or community that the file does not name
Subsystem of Model Exported from COBRA Toolbox (emilpaulitz/PCM), a genome-scale metabolic model of an organism or community that the file does not name. It holds 5 reactions and 5 genes.

reaction | equation | compartment | EC | gene rule | PMID
L-glutamine amidohydrolase | H2O, water + Glutamine -> Ammonia + Glutamate | chloroplast | 1.4.7.1, 2.6.1.85, 6.3.4.2, 6.3.5.5 | LOC100834202 or LOC100844360 | -
L-ornithine:2-oxo-acid aminotransferase | alpha-Ketoglutarate, 2-Oxoglutarate + L-Ornithine + H+, proton <-> Glutamate + L-glutamic | chloroplast | 2.6.1.13 | lcl_NC_016132.3_prot_XP_010231464.1_3887 | -
(spontaneous) | L-glutamic <-> H2O, water + H+, proton + (S)-1-pyrroline-5-carboxylate | chloroplast | - | - | -
L-arginine amidinohydrolase | H2O, water + L-Arginine <-> L-Ornithine + Urea | chloroplast | 3.5.3.1 | lcl_NC_016135.3_prot_XP_003580734.1_316 | -
Carbamoyl-phosphate:L-ornithine carbamoyltransferase | L-Ornithine + Carbamoyl phosphate <-> Orthophosphate + L-Citrulline | chloroplast | 2.1.3.3 | LOC100846818 | -